Folate metabolism in Rothia mucilaginosa DY 18
Subsystem of AGORA2 Rothia mucilaginosa DY 18, a genome-scale metabolic model of Rothia mucilaginosa DY 18, version 2.01. It holds 30 reactions and 23 genes.

- chorismate + L-glutamine -> 4-amino-4-deoxychorismate + L-glutamate in the cytosol. 4-amino-4-deoxychorismate synthase (EC 2.6.1.85), encoded by 680646.3.1690_21.peg or 680646.3.63_21_22.peg or 680646.3.63_21_22.peg.
- 4-amino-4-deoxychorismate -> 4-Aminobenzoate + proton + Pyruvate in the cytosol. 4-aminobenzoate synthase (EC 4.1.3.38), encoded by 680646.3.1459.peg.
- 2-Amino-4-hydroxy-6-hydroxymethyl-7,8-dihydropteridine + 4-Aminobenzoate -> Dihydropteroate + Water in the cytosol. dihydropteroate synthase (EC 2.5.1.15), encoded by g.2950.peg.855.
- ATP + Dihydropteroate + L-glutamate -> ADP + 7,8-Dihydrofolate + proton + hydrogenphosphate in the cytosol. dihydrofolate synthase (EC 6.3.2.12), encoded by 680646.3.768_11_19.peg.
- 7,8-Dihydrofolate + Nicotinamide adenine dinucleotide phosphate <-> Folate + Nicotinamide adenine dinucleotide phosphate - reduced in the cytosol. dihydrofolate reductase (EC 1.5.1.3), encoded by g.2950.peg.668.
- 7,8-Dihydrofolate + proton + Nicotinamide adenine dinucleotide phosphate - reduced <-> Nicotinamide adenine dinucleotide phosphate + 5,6,7,8-Tetrahydrofolate in the cytosol. Dihydrofolate Reductase (EC 1.5.1.3), encoded by 680646.3.352_12.peg.
- ATP + 4 L-glutamate + 5,6,7,8-Tetrahydrofolate -> pentaglutamyl folate (THF) + ADP + 3 Water + proton + hydrogenphosphate in the cytosol. Folylpolyglutamate Synthetase (EC 6.3.2.17), encoded by 680646.3.peg.768.
- ATP + L-glutamate + 5,6,7,8-Tetrahydrofolate -> ADP + proton + hydrogenphosphate + Tetrahydrofolyl-[Glu](2) in the cytosol. TetrahydrofolateL-glutamate gamma-ligase (ADP-forming) (EC 6.3.2.17), encoded by 680646.3.768_11_19.peg.
- ATP + Formate + 5,6,7,8-Tetrahydrofolate -> 10-Formyltetrahydrofolate + ADP + hydrogenphosphate in the cytosol. Formate-Tetrahydrofolate Ligase (EC 6.3.2.17), encoded by g.2950.peg.1609.
- 10-Formyltetrahydrofolate + ATP + 4 L-glutamate -> 10-formyltetrahydrofolate-[Glu](5) + ADP + 3 Water + proton + hydrogenphosphate in the cytosol. Folylpolyglutamate Synthetase (10Fthf) (EC 6.3.2.17), encoded by g.2950.peg.1390 and g.2950.peg.1390.
- Water + 5,10-Methenyltetrahydrofolate <-> 10-Formyltetrahydrofolate + proton in the cytosol. Methenyltetrahydrofolate Cyclohydrolase (EC 3.5.4.9), encoded by g.2950.peg.1609 or (g.2950.peg.846 and g.2950.peg.846).
- 5-Formiminotetrahydrofolate + L-glutamate <-> N-Formimidoyl-L-glutamate + proton + 5,6,7,8-Tetrahydrofolate in the cytosol. Glutamate formiminotransferase (EC 2.1.2.5) @ Glutamate formyltransferase, encoded by g.2950.peg.1402.
- Glycine + Nicotinamide adenine dinucleotide + 5,6,7,8-Tetrahydrofolate -> Carbon dioxide + 5,10-Methylenetetrahydrofolate + Nicotinamide adenine dinucleotide - reduced + Ammonium in the cytosol. Glycine Cleavage System (EC 2.1.2.10), encoded by g.2950.peg.838.
- 5-Methyltetrahydrofolate + Nicotinamide adenine dinucleotide phosphate <-> 2 proton + 5,10-Methylenetetrahydrofolate + Nicotinamide adenine dinucleotide phosphate - reduced in the cytosol. methylenetetrahydrofolate reductase NADPH2 (EC 1.5.1.20), encoded by g.2950.peg.276.
- 5,10-Methylenetetrahydrofolate + Nicotinamide adenine dinucleotide phosphate <-> 5,10-Methenyltetrahydrofolate + Nicotinamide adenine dinucleotide phosphate - reduced in the cytosol. Methylenetetrahydrofolate Dehydrogenase (NADP) (EC 1.5.1.5), encoded by g.2950.peg.846 and g.2950.peg.846.
- 5-formyltetrahydrofolate(2-) + proton <-> Water + 5,10-Methenyltetrahydrofolate in the cytosol. aminomethyltransferase, encoded by g.2950.peg.838.
- 4-Aminobenzoate + 6-hydroxymethyl-dihydropterin pyrophosphate -> Dihydropteroate + Diphosphate in the cytosol. dihydropteroate synthase (EC 2.5.1.15), encoded by 680646.3.peg.131.
- 2-Amino-4-hydroxy-6-hydroxymethyl-7,8-dihydropteridine diphosphate + 4-Aminobenzoate -> Dihydropteroate + Diphosphate in the cytosol. dihydropteroate synthase (EC 2.5.1.15), encoded by 680646.3.131.peg.
- meso-2,6-Diaminoheptanedioate + Water + Nicotinamide adenine dinucleotide phosphate <-> proton + L-2-Amino-6-oxopimelate + Nicotinamide adenine dinucleotide phosphate - reduced + Ammonium in the cytosol. Meso-diaminopimelate D-dehydrogenase (EC 1.4.1.16), encoded by 680646.3.1139.peg.
- 7,8-dihydroneopterin 3-triphosphate(4-) + Water -> Dihydroneopterin monophosphate + proton + Diphosphate in the cytosol. Dihydroneopterin triphosphate pyrophosphatase (EC 3.6.1.-), no gene assigned.
- Dihydroneopterin monophosphate + Water -> Dihydroneopterin + hydrogenphosphate in the cytosol. Dihydroneopterin monophosphate dephosphorylase (EC 3.6.1.-), no gene assigned.
- Dihydroneopterin -> 2-Amino-4-hydroxy-6-hydroxymethyl-7,8-dihydropteridine + glycolaldehyde in the cytosol. dihydroneopterin aldolase (EC 4.1.2.25), encoded by 680646.3.132_7.peg.
- 2-Amino-4-hydroxy-6-hydroxymethyl-7,8-dihydropteridine + ATP -> 2-Amino-4-hydroxy-6-hydroxymethyl-7,8-dihydropteridine diphosphate + AMP + proton in the cytosol. 2-amino-4-hydroxy-6-hydroxymethyldihydropteridine diphosphokinase (EC 2.7.6.3), encoded by 680646.3.133.peg.
- Dihydroneopterin -> 6-hydroxymethyl dihydropterin + glycolaldehyde in the cytosol. dihydroneopterin aldolase (EC 4.1.2.25), encoded by 680646.3.peg.132.
- 6-hydroxymethyl dihydropterin + ATP -> 6-hydroxymethyl-dihydropterin pyrophosphate + AMP + proton in the cytosol. 6-hydroxymethyl-dihydropterin pyrophosphokinase (EC 2.7.6.3), encoded by 680646.3.peg.133.
- 5-formyltetrahydrofolate(2-) + ATP -> ADP + 5,10-Methenyltetrahydrofolate + hydrogenphosphate in the cytosol. 5-Formethyltetrahydrofolate Cyclo-Ligase (EC 6.3.3.2), encoded by g.2950.peg.1673.
- GTP + Water -> Formamidopyrimidine nucleoside triphosphate in the cytosol. GTP 7, 8-8, 9-Dihydrolase (EC 3.5.4.16), encoded by g.2950.peg.322.
- Formamidopyrimidine nucleoside triphosphate + Water -> 2,5-Diaminopyrimidine nucleoside triphosphate + Formate + proton in the cytosol. Formamidopyrimidine Nucleoside Triphosphate 7, 8-8, 9-Dihydrolase (EC 3.5.4.16), encoded by g.2950.peg.322.
- 2,5-Diaminopyrimidine nucleoside triphosphate -> 2,5-Diamino-6-(5-triphosphoryl-3,4-trihydroxy-2-oxopentyl)- amino-4-oxopyrimidine in the cytosol. GTP 7, 8-8, 9-Dihydrolase (EC 3.5.4.16), encoded by g.2950.peg.322.
- 7,8-dihydroneopterin 3-triphosphate(4-) + Water -> 2,5-Diamino-6-(5-triphosphoryl-3,4-trihydroxy-2-oxopentyl)- amino-4-oxopyrimidine in the cytosol. 2-Amino-4-Hydroxy-6- (Erythro-1, 2, 3-Trihydroxypropyl) Dihydropteridine Triphosphate 7, 8-8, 9-Dihydrolase (EC 3.5.4.16), encoded by g.2950.peg.322.